# De Novo Triacylglycerol Biosynthesis TG(21:0/17:0/10:0) (SMP0158348)

Organism: Bos taurus
Category: Metabolite Pathway / Metabolic
Propagated by homology from SMP0026381

## Description
A triglyceride (TG, triacylglycerol, TAG, or triacylglyceride) is an ester derived from glycerol and three fatty acids. Triglycerides are the main constituents of body fat in humans and other animals, as well as vegetable fat. They are also present in the blood to enable the bidirectional transference of adipose fat and blood glucose from the liver, and are a major component of human skin oils. (Wikipedia) De novo biosynthesis of triglycerides is also known as the phosphatidic acid pathway, and it is mainly associated with the liver and adipose tissue. All membrane-localized enzymes are coloured dark green in the image. First, dihydroxyacetone phosphate (or glycerone phosphate) from glycolysis is used by the cytosolic enzyme glycerol-3-phosphate dehydrogenase [NAD(+)] to synthesize sn-glycerol 3-phosphate. Second, the mitochondrial outer membrane enzyme glycerol-3-phosphate acyltransferase esterifies an acyl-group to the sn-1 position of sn-glycerol 3-phosphate to form 1-acyl-sn-glycerol 3-phosphate (lysophosphatidic acid or LPA). The next three steps are localized to the endoplasmic reticulum membrane. The enzyme 1-acyl-sn-glycerol-3-phosphate acyltransferase converts LPA into phosphatidic acid (1,2-diacyl-sn-glycerol 3-phosphate) by esterifying an acyl-group to the sn-2 position of the glycerol backbone. Next, magnesium-dependent phosphatidate phosphatase catalyzes the conversion of phosphatidic acid into diacylglycerol. Last, the enzyme diacylglycerol O-acyltransferase synthesizes triacylglycerol from diacylglycerol and a fatty acyl-CoA.

## Reactions among these elements
1. Dihydroxyacetone phosphate + NADH => Glycerol 3-phosphate + NAD; catalysed by Glycerol-3-phosphate dehydrogenase [NAD(+)], cytoplasmic (GPD1)
2. Heneicosanoyl-CoA + Glycerol 3-phosphate => Coenzyme A + LysoPA(21:0/0:0); catalysed by Glycerol-3-phosphate acyltransferase (GNPAT)
3. LysoPA(21:0/0:0) + Heptadecanoyl-CoA => Coenzyme A + PA(21:0/17:0); catalysed by 1-Acyl-sn-glycerol-3-phosphate acyltransferase (AGPAT1)
4. PA(21:0/17:0) + Water => DG(21:0/17:0/0:0) + Phosphate; catalysed by Phosphatidate phosphatase
5. DG(21:0/17:0/0:0) + Decanoyl-CoA => TG(21:0/17:0/10:0) + Coenzyme A; catalysed by Diacylglycerol O-acyltransferase

## Proteins
Glycerol-3-phosphate dehydrogenase [NAD(+)], cytoplasmic (GPD1, Q5EA88)

## Metabolites
Coenzyme A; Decanoyl-CoA; DG(21:0/17:0/0:0); Dihydroxyacetone phosphate; Glycerol 3-phosphate; Heneicosanoyl-CoA; Heptadecanoyl-CoA; Hydrogen Ion; LysoPA(21:0/0:0); NAD; NADH; PA(21:0/17:0); Phosphate; TG(21:0/17:0/10:0); Water

## References
PMID 16305752, PMID 16276094, PMID 11860120, PMID 19393038, PMID 11827942, PMID 12077321